One subsystem of AGORA2 Streptococcus agalactiae GB00082, a genome-scale metabolic model of Streptococcus agalactiae GB00082, version 2.01: 3 reactions and 6 genes.

1. Glycodeoxycholate hydrolysis by bile salt hydrolase (EC 3.5.1.24)
   Glycodeoxycholic Acid + Water => deoxycholic acid + Glycine + proton  (extracellular space)
   Genes: WP_001254339.1 or SAG0306_RS112910 or WP_000842267.1 or SAG0306_RS118635 or QOR44_RS00735

2. rxn03289
   3alpha,7alpha,12alpha,24-Tetrahydroxy-5beta-cholestanoyl-CoA + Nicotinamide adenine dinucleotide <=> 3alpha,7alpha,12alpha-trihydroxy-24-oxo-5beta-cholestan-26-oyl-CoA(4-) + proton + Nicotinamide adenine dinucleotide - reduced  (cytosol)
   Genes: SAG0306_RS115090

3. Taurodeoxycholate hydrolysis by bile salt hydrolase (EC 3.5.1.24)
   Water + Taurodeoxycholic acid => deoxycholic acid + Taurine  (extracellular space)
   Genes: WP_001254339.1 or SAG0306_RS112910 or WP_000842267.1 or QOR44_RS00735 or SAG0306_RS118635

Subsystem: Bile acid metabolism